# Degradation of aromatic compounds - Agaricus bisporus var. burnettii JB137-S8
KEGG pathway abp01220
Organism: Agaricus bisporus var. burnettii JB137-S8 (Eukaryotes > Fungi > Basidiomycetes > Agaricomycetes)
The steps and any description are KEGG's general ones. This genome's genes are matched to them by orthology.
Class: Pathway map

Microorganisms are known to be capable of degrading diverse chemical substances including man-made chemicals in the environment that are mostly aromatic compounds. This diagram illustrates combination patterns of reaction modules for biodegradation of aromatic compounds, consisting of three main types of ring dihydroxylation modules, followed by meta- or ortho-cleavage modules, together with an optional preprocessing module for converting methyl group to carboxyl group on the aromatic ring.

## Reactions
  Benzoate => 4-Hydroxybenzoate. Benzoate + [Reduced NADPH---hemoprotein reductase] + Oxygen <=> 4-Hydroxybenzoate + [Oxidized NADPH---hemoprotein reductase] + H2O (R01295, EC 1.14.14.92). Catalysed by benzoate 4-monooxygenase: AGABI1DRAFT_115220 (AGABI1DRAFT115220), AGABI1DRAFT_115340 (AGABI1DRAFT115340).
  2-Carboxy-2,5-dihydro-5-oxofuran-2-acetate => 2-Oxo-2,3-dihydrofuran-5-acetate. 2-Carboxy-2,5-dihydro-5-oxofuran-2-acetate <=> 2-Oxo-2,3-dihydrofuran-5-acetate + CO2 (R03470, EC 4.1.1.44). Catalysed by 4-carboxymuconolactone decarboxylase: AGABI1DRAFT_116161 (AGABI1DRAFT116161).
  epsilon-Caprolactone => 6-Hydroxyhexanoic acid. epsilon-Caprolactone + H2O <=> 6-Hydroxyhexanoic acid (R03751, EC 3.1.1.17). Catalysed by gluconolactonase: AGABI1DRAFT_115575 (AGABI1DRAFT115575), AGABI1DRAFT_130338 (AGABI1DRAFT130338), AGABI1DRAFT_77188 (AGABI1DRAFT77188).
  1-Hydroxymethylnaphthalene => 1-Naphthaldehyde. 1-Hydroxymethylnaphthalene + NAD+ <=> 1-Naphthaldehyde + NADH + H+ (R06917, EC 1.1.1.1). Catalysed by S-(hydroxymethyl)glutathione dehydrogenase / alcohol dehydrogenase: AGABI1DRAFT_113598 (AGABI1DRAFT113598); alcohol dehydrogenase, propanol-preferring: AGABI1DRAFT_111720 (AGABI1DRAFT111720), AGABI1DRAFT_86600 (AGABI1DRAFT86600).
  (2-Naphthyl)methanol => 2-Naphthaldehyde. (2-Naphthyl)methanol + NAD+ <=> 2-Naphthaldehyde + NADH + H+ (R06927, EC 1.1.1.1). Catalysed by S-(hydroxymethyl)glutathione dehydrogenase / alcohol dehydrogenase: AGABI1DRAFT_113598; alcohol dehydrogenase, propanol-preferring: AGABI1DRAFT_111720, AGABI1DRAFT_86600.
